One subsystem of AGORA2 Escherichia coli O104 H4 str H112180280, a genome-scale metabolic model of Escherichia coli O104 H4 str H112180280, version 2.01: 9 reactions and 20 genes.

reaction | equation | compartment | EC | gene rule | PMID
N-acetylglutamate synthase | Acetyl-CoA + L-glutamate -> N-acetyl-L-glutamate(2-) + CoA + H+ | cytosol | 2.3.1.1 | 1042804.3.4563_1.peg | -
Acetylornithine deacetylase, reversible | N(2)-acetyl-L-ornithine + H2O <-> Acetate + Ornithine | cytosol | 3.5.1.14, 3.5.1.16 | 1042804.3.1000_14.peg or 1042804.3.1524_10.peg or 1042804.3.2525_14.peg or 1042804.3.3154_8.peg | -
Glycine Amidinotransferase, Cytosolic | L-arginine + Glycine <-> guanidinoacetic acid + Ornithine | cytosol | 2.1.4.1 | GQU_RS0216215 or GQU_RS0224595 or GQU_RS0201645 or GQU_RS0205970 or WP_000130189.1 | -
ornithine carbamoyltransferase | Carbamoyl phosphate + Ornithine <-> L-citrulline + H+ + phosphate | cytosol | 2.1.3.3 | 1042804.3.4372_21.peg | -
Ornithine Decarboxylase | H+ + Ornithine -> CO2 + Putrescine | cytosol | 4.1.1.17 | (GQU_RS0204990 or WP_001297242.1 or GQU_RS0218735 or WP_000839766.1) or (WP_001120711.1 or GQU_RS0218035) | -
Spermidine Synthase | S-Adenosylmethioninamine + Putrescine -> 5-Methylthioadenosine + H+ + Spermidine | cytosol | 2.5.1.16 | GQU_RS0202180 | -
N-acetyl-g-glutamyl-phosphate reductase | 2-acetamido-5-oxopentanoate + NADP+ + phosphate <-> N-acetyl-L-gamma-glutamyl phosphate(3-) + H+ + NADPH | cytosol | 1.2.1.38 | 1042804.3.4778.peg | -
L-Glutamate 5-Semialdehyde Dehydratase (Spontaneous) | L-Glutamate 5-semialdehyde -> 1-Pyrroline-5-carboxylate + H2O + H+ | cytosol | - | - | -
L-Glutamine:Pyruvate Aminotransferase | L-glutamine + Pyruvate -> 2-oxoglutaramate + L-alanine | cytosol | 2.6.1.15 | WP_000069260.1 | -

Genes: 1042804.3.4563_1.peg, 1042804.3.1000_14.peg, 1042804.3.1524_10.peg, 1042804.3.2525_14.peg, 1042804.3.3154_8.peg, 1042804.3.4778.peg, GQU_RS0216215, GQU_RS0224595, GQU_RS0201645, GQU_RS0205970, WP_000130189.1, 1042804.3.4372_21.peg, GQU_RS0204990, WP_001297242.1, GQU_RS0218735, WP_000839766.1, WP_001120711.1, GQU_RS0218035, GQU_RS0202180, WP_000069260.1

Subsystem: Urea cycle